A KEGG organism pathway
Organism: Vreelandella venusta Y2 (Prokaryotes > Bacteria > other Gammaproteobacteria > Vreelandella)
Projected from a reference pathway through KEGG orthologs, so not all of it need apply to this organism.
Only part of this genome's gene assignments is listed here.

Reaction sequence 1:
1) L-Aspartate => 4-Phospho-L-aspartate. ATP + L-Aspartate <=> ADP + 4-Phospho-L-aspartate (R00480, EC 2.7.2.4). Catalysed by aspartate kinase: CLM76_09935.
2) 4-Phospho-L-aspartate => L-Aspartate 4-semialdehyde. L-Aspartate 4-semialdehyde + Orthophosphate + NADP+ <=> 4-Phospho-L-aspartate + NADPH + H+ (R02291, EC 1.2.1.11). Catalysed by aspartate-semialdehyde dehydrogenase: asd (CLM76_14185).
3) L-Aspartate 4-semialdehyde => (2S,4S)-4-Hydroxy-2,3,4,5-tetrahydrodipicolinate. L-Aspartate 4-semialdehyde + Pyruvate <=> (2S,4S)-4-Hydroxy-2,3,4,5-tetrahydrodipicolinate + H2O (R10147, EC 4.3.3.7). Catalysed by 4-hydroxy-tetrahydrodipicolinate synthase: CLM76_00510, CLM76_02415.
4) (2S,4S)-4-Hydroxy-2,3,4,5-tetrahydrodipicolinate => 2,3,4,5-Tetrahydrodipicolinate. 2,3,4,5-Tetrahydrodipicolinate + NAD+ + H2O <=> (2S,4S)-4-Hydroxy-2,3,4,5-tetrahydrodipicolinate + NADH + H+ (R04198, EC 1.17.1.8). Catalysed by 4-hydroxy-tetrahydrodipicolinate reductase: CLM76_03705. Alternatively: 2,3,4,5-Tetrahydrodipicolinate + NADP+ + H2O <=> (2S,4S)-4-Hydroxy-2,3,4,5-tetrahydrodipicolinate + NADPH + H+ (R04199, EC 1.17.1.8). Catalysed by 4-hydroxy-tetrahydrodipicolinate reductase: CLM76_03705.
5) 2,3,4,5-Tetrahydrodipicolinate => N-Succinyl-2-L-amino-6-oxoheptanedioate. Succinyl-CoA + 2,3,4,5-Tetrahydrodipicolinate + H2O <=> CoA + N-Succinyl-2-L-amino-6-oxoheptanedioate (R04365, EC 2.3.1.117). Catalysed by 2,3,4,5-tetrahydropyridine-2,6-dicarboxylate N-succinyltransferase: dapD (CLM76_08470).
6) N-Succinyl-2-L-amino-6-oxoheptanedioate <=> N-Succinyl-LL-2,6-diaminoheptanedioate. N-Succinyl-LL-2,6-diaminoheptanedioate + 2-Oxoglutarate <=> N-Succinyl-2-L-amino-6-oxoheptanedioate + L-Glutamate (R04475, EC 2.6.1.17). Catalysed by acetylornithine/N-succinyldiaminopimelate aminotransferase: CLM76_00960; N-succinyldiaminopimelate aminotransferase: dapC (CLM76_08480).
7) N-Succinyl-LL-2,6-diaminoheptanedioate => LL-2,6-Diaminoheptanedioate. N-Succinyl-LL-2,6-diaminoheptanedioate + H2O <=> Succinate + LL-2,6-Diaminoheptanedioate (R02734, EC 3.5.1.18). Catalysed by succinyl-diaminopimelate desuccinylase: CLM76_08465.
8) LL-2,6-Diaminoheptanedioate <=> meso-2,6-Diaminoheptanedioate (R02735, EC 5.1.1.7). Catalysed by diaminopimelate epimerase: CLM76_06260.
9) meso-2,6-Diaminoheptanedioate => L-Lysine. meso-2,6-Diaminoheptanedioate <=> L-Lysine + CO2 (R00451, EC 4.1.1.20). Catalysed by diaminopimelate decarboxylase: CLM76_01235, lysA (CLM76_06255).

Further reactions:
* meso-2,6-Diaminoheptanedioate => UDP-N-acetylmuramoyl-L-alanyl-gamma-D-glutamyl-meso-2,6-diaminopimelate. ATP + UDP-N-acetylmuramoyl-L-alanyl-D-glutamate + meso-2,6-Diaminoheptanedioate <=> ADP + Orthophosphate + UDP-N-acetylmuramoyl-L-alanyl-gamma-D-glutamyl-meso-2,6-diaminopimelate (R02788, EC 6.3.2.13). Catalysed by UDP-N-acetylmuramoyl-L-alanyl-D-glutamate--2,6-diaminopimelate ligase: CLM76_16880.
* UDP-N-acetylmuramoyl-L-alanyl-gamma-D-glutamyl-meso-2,6-diaminopimelate => UDP-N-acetylmuramoyl-L-alanyl-D-glutamyl-6-carboxy-L-lysyl-D-alanyl-D-alanine. ATP + UDP-N-acetylmuramoyl-L-alanyl-gamma-D-glutamyl-meso-2,6-diaminopimelate + D-Alanyl-D-alanine <=> ADP + Orthophosphate + UDP-N-acetylmuramoyl-L-alanyl-D-glutamyl-6-carboxy-L-lysyl-D-alanyl-D-alanine (R04617, EC 6.3.2.10). Catalysed by UDP-N-acetylmuramoyl-tripeptide--D-alanyl-D-alanine ligase: CLM76_16875.
* L-Homoserine <=> L-Aspartate 4-semialdehyde. L-Homoserine + NAD+ <=> L-Aspartate 4-semialdehyde + NADH + H+ (R01773, EC 1.1.1.3). Catalysed by homoserine dehydrogenase: CLM76_03300.
* L-Homoserine <=> L-Aspartate 4-semialdehyde. L-Homoserine + NADP+ <=> L-Aspartate 4-semialdehyde + NADPH + H+ (R01775, EC 1.1.1.3). Catalysed by homoserine dehydrogenase: CLM76_03300.

This pathway is Lysine biosynthesis - Vreelandella venusta Y2.
KEGG pathway hhh00300
Class: Metabolism > Amino acid metabolism

Modules complete in this genome:
* Lysine biosynthesis, succinyl-DAP pathway, aspartate => lysine (M00016)
